One subsystem of 242231.10 (emmamglass/PATHGENN), a genome-scale metabolic model of Neisseria gonorrhoeae FA 1090: 66 reactions and 62 genes.
The model file names no subsystems; reactions are grouped by the subsystem or pathway that their identifiers have in BiGG, VMH, KEGG or MetaCyc, so a group may be only a fragment of its pathway.
Identifiers like ngo:NGO0806 are KEGG genes, often of other species, which seem to stand in for this genome's matching genes.

1. Sulfate Adenylyltransferase, EC 2.7.7.4
   APS + PPi → Sulfate + ATP  (cytosol)
   Genes: ngo:NGO0806 or taz:TREAZ_1731 or sen:SACE_1473 or rpa:RPA0753 or sno:Snov_3279 or brk:CWS35_01960 or mee:DA075_27050 or maqu:Maq22A_c18930 or pmob:HG718_01310

2. Xmp:Pyrophosphate Phosphoribosyltransferase, EC 2.4.2.22, 2.4.2.8
   XAN + PRPP → XMP + PPi + H+  (cytosol)
   Genes: smd:Smed_1386 or nla:NLA_2780

3. IMP dehydrogenase, EC 1.1.1.205
   IMP + H2O + NAD ⇌ NADH + H+ + XMP  (cytosol)
   Genes: ngo:NGO0799

4. Xanthosine 5'-Phosphate Phosphohydrolase, EC 3.1.3.5
   H2O + XMP → Xanthosine + Phosphate  (cytosol)
   Genes: ngo:NGO1058 or pib:BBD41_29180 or hip:CGSHiEE_04680 or vpn:A21D_00711 or bana:BARAN1_0251

5. Gmp Synthetase, EC 6.3.4.1, 6.3.5.2
   ATP + NH3 + XMP → PPi + AMP + 3 H+ + GMP  (cytosol)
   Genes: ngo:NGO2164

6. 5'-AMP nucleotidase, EC 3.1.3.5
   H2O + GMP ⇌ Guanosine + Phosphate  (cytosol)
   Genes: ngo:NGO1058 or pib:BBD41_29180 or hip:CGSHiEE_04680 or vpn:A21D_00711 or bana:BARAN1_0251

7. Guanylate Kinase, EC 2.7.4.8
   ATP + H+ + GMP ⇌ ADP + GDP  (cytosol)
   Genes: btg:BTB_502p06140 or ngk:NGK_1531 or pje:CRM71_01200

8. GMP synthase, EC 6.3.5.2
   H2O + ATP + L-Glutamine + XMP → PPi + AMP + L-Glutamate + 3 H+ + GMP  (cytosol)
   Genes: ngo:NGO2164

9. Diphosphate 5-Phospho-Alpha-D-Ribosyltransferase, EC 2.4.2.22, 2.4.2.7, 2.4.2.8
   Guanine + PRPP → GMP + PPi + H+  (cytosol)
   Genes: smd:Smed_1386 or nmn:NMCC_1572 or nla:NLA_2780

10. Amp Phosphoribohydrolase, EC 3.2.2.4
   AMP + H2O ⇌ Adenine + alpha-D-Ribose 5-phosphate  (cytosol)
   Genes: vsa:VSAL_I0695

11. ADENPRIBOSYLTRAN-RXN, EC 2.4.2.7, 2.4.2.8
   PRPP + Adenine → PPi + AMP + H+  (cytosol)
   Genes: nmn:NMCC_1572 or nla:NLA_2780

12. Adenine aminohydrolase, EC 3.5.4.2
   H2O + H+ + Adenine ⇌ NH3 + HYXN  (cytosol)
   Genes: acin:CBP34_04590

13. Hypoxanthine Phosphoribosyltransferase, EC 2.4.2.8
   HYXN + PRPP → PPi + H+ + IMP  (cytosol)
   Genes: nla:NLA_2780

14. 5'-AMP nucleotidase, EC 3.1.3.5, 3.1.3.99
   H2O + IMP ⇌ Inosine + Phosphate  (cytosol)
   Genes: ngo:NGO1058 or pib:BBD41_29180 or hip:CGSHiEE_04680 or vpn:A21D_00711 or bana:BARAN1_0251

15. ADENYLOSUCCINATE-SYNTHASE-RXN, EC 6.3.4.4
   GTP + L-Aspartate + IMP → Phosphate + GDP + 2 H+ + Adenylosuccinate  (cytosol)
   Genes: ngo:NGO0398

16. 6-N-(1,2-dicarboxyethyl)AMP AMP-lyase, EC 4.3.2.2
   Adenylosuccinate ⇌ AMP + Fumarate  (cytosol)
   Genes: bhm:D558_2621 or ngk:NGK_2109

17. 6-N-(1,2-Dicarboxyethyl)Amp Amp-Lyase, EC 4.3.2.2
   SAICAR ⇌ Fumarate + AICAR  (cytosol)
   Genes: bhm:D558_2621 or ngk:NGK_2109

18. 10-Formyltetrahydrofolate:5'-phosphoribosyl-5-amino-4-, EC 2.1.2.3
   10-Formyltetrahydrofolate + AICAR ⇌ FAICAR + Tetrahydrofolate  (cytosol)
   Genes: ngo:NGO1466

19. Phosphoribosylglycinamide Formyltransferase, EC 2.1.2.2
   10-Formyltetrahydrofolate + GAR ⇌ H+ + Tetrahydrofolate + N-Formyl-GAR  (cytosol)
   Genes: ngk:NGK_0286

20. Phosphoribosylformylglycinamidine Synthase, EC 6.3.5.3
   H2O + ATP + L-Glutamine + N-Formyl-GAR → ADP + Phosphate + L-Glutamate + H+ + 5'-Phosphoribosylformylglycinamidine  (cytosol)
   Genes: ngo:NGO1183

21. Phosphoribosylformylglycinamidine Cyclo-Ligase, EC 6.3.3.1
   5'-Phosphoribosylformylglycinamidine + ATP ⇌ ADP + Phosphate + H+ + AIR  (cytosol)
   Genes: ngk:NGK_1406

22. 5-Amino-1-(5-Phospho-D-Ribosyl)Imidazole:Carbon-Dioxide Ligase (Adp-Forming), EC 6.3.4.18
   AIR + ATP + H2CO3 → 5-phosphoribosyl-5-carboxyaminoimidazole + ADP + Phosphate + 2 H+  (cytosol)
   Genes: ngo:NGO0875

23. 1-(5-Phospho-D-ribosyl)-5-amino-4-imidazolecarboxylate carboxy-lyase, EC 4.1.1.21
   H+ + 5'-Phosphoribosyl-4-carboxy-5-aminoimidazole ⇌ CO2 + AIR  (cytosol)

24. IMP 1,2-hydrolase (decyclizing), EC 2.1.2.3, 3.5.4.10
   FAICAR → H2O + IMP  (cytosol)
   Genes: ngo:NGO1466

25. Adenylate Cyclase, Nucleus, EC 4.6.1.1
   ATP → cAMP + PPi + H+  (cytosol)
   Genes: rhl:LPU83_pLPU83d0820 or ngk:NGK_2086 or lep:Lepto7376_4199 or metu:GNH96_15220 or arp:NIES39_E02730

26. Guanylate Cyclase, Nucleus, EC 4.6.1.1, 4.6.1.2
   GTP → cGMP + PPi + H+  (cytosol)
   Genes: rhl:LPU83_pLPU83d0820 or ngk:NGK_2086 or lep:Lepto7376_4199 or metu:GNH96_15220 or arp:NIES39_E02730

27. Gtp Diphosphokinase, EC 2.7.6.5
   ATP + GTP ⇌ Guanosine 5'-triphosphate,3'-diphosphate + AMP + 2 H+  (cytosol)
   Genes: ngo:NGO1308 or psc:A458_18515 or ngo:NGO1382

28. Guanosine-5'-Triphosphate,3'-Diphosphate Pyrophosphatase, EC 3.6.1.11, 3.6.1.40
   H2O + Guanosine 5'-triphosphate,3'-diphosphate → Phosphate + H+ + Guanosine 3',5'-bis(diphosphate)  (cytosol)
   Genes: tav:G4V39_10830 or ngo:NGO1041 or tid:Thein_0147

29. Guanosine-3',5'-bis(diphosphate) 3'-pyrophosphohydrolase, EC 3.1.7.2
   Guanosine 3',5'-bis(diphosphate) + H2O → GDP + PPi  (cytosol)
   Genes: ngo:NGO1308

30. Adenylylsulfate Kinase, EC 2.7.1.25
   ATP + APS ⇌ 3-phosphoadenylylsulfate + ADP + H+  (cytosol)
   Genes: taz:TREAZ_1731 or rpa:RPA0753 or sno:Snov_3279 or brk:CWS35_01960 or pmob:HG718_01310

31. APS:ATP adenylyltransferase, EC 2.7.7.53
   ATP + APS → Sulfate + H+ + AppppA  (cytosol)
   Genes: pfi:PFC_04760

32. Bis(5'-Nucleosyl)-Tetraphosphatase (Symmetrical), EC 3.6.1.41
   AppppA + H2O ⇌ 2 ADP  (cytosol)
   Genes: ngo:NGO0231

33. ADP:ATP adenylyltransferase, EC 2.7.7.53
   ATP + ADP → Phosphate + H+ + AppppA  (cytosol)
   Genes: pfi:PFC_04760

34. ATP:IDP phosphotransferase, EC 2.7.4.6
   IDP + ATP ⇌ ITP + ADP  (cytosol)
   Genes: ngo:NGO0597

35. Inosine 5'-triphosphate pyrophosphohydrolase, EC 3.6.1.-, 3.6.1.19, 3.6.1.8
   H2O + ITP → PPi + 2 H+ + IMP  (cytosol)
   Genes: ngo:NGO0221 or gct:GC56T3_0826

36. ATP:ADP phosphatransferase
   →
   Genes: ngo:NGO0597 Closed in the default model.

37. Gdp Phosphotransferase, EC 2.7.4.6
   ATP + GDP ⇌ ADP + GTP  (cytosol)
   Genes: ngo:NGO0597

38. Atp:Didp Phosphotransferase, EC 2.7.4.6
   dIDP + ATP ⇌ dITP + ADP  (cytosol)
   Genes: ngo:NGO0597

39. 2'-Deoxyinosine-5'-triphosphate pyrophosphohydrolase, EC 3.6.1.-, 3.6.1.19
   H2O + dITP → dIMP + PPi + 2 H+  (cytosol)
   Genes: ngo:NGO0221 or gct:GC56T3_0826

40. Phosphoribosylaminoimidazole-Succinocarboxamide Synthetase, EC 6.3.2.6
   5'-Phosphoribosyl-4-carboxy-5-aminoimidazole + ATP + L-Aspartate → SAICAR + ADP + Phosphate + 2 H+  (cytosol)
   Genes: ngk:NGK_0487

41. 5'-Nucleotidase, EC 3.1.3.5
   H2O + AMP → Adenosine + Phosphate  (cytosol)
   Genes: ngo:NGO1058 or pib:BBD41_29180 or hip:CGSHiEE_04680 or vpn:A21D_00711 or bana:BARAN1_0251

42. 2'-Deoxyadenosine 5'-monophosphate phosphohydrolase, EC 3.1.3.5
   dAMP + H2O → Deoxyadenosine + Phosphate  (cytosol)
   Genes: ngo:NGO1058 or pib:BBD41_29180 or hip:CGSHiEE_04680 or vpn:A21D_00711 or bana:BARAN1_0251

43. XTP pyrophosphohydrolase, EC 3.6.1.-, 3.6.1.19, 3.6.1.66
   XTP + H2O → PPi + 2 H+ + XMP  (cytosol)
   Genes: ngo:NGO0221 or gct:GC56T3_0826

44. GTP diphosphohydrolase (diphosphate-forming), EC 3.6.1.19, 3.6.1.8
   H2O + GTP → PPi + 2 H+ + GMP  (cytosol)
   Genes: ngo:NGO0221 or gct:GC56T3_0826

45. 3.6.4.9-RXN, EC 3.6.1.15, 3.6.1.3, 3.6.1.5
   H2O + ATP → ADP + Phosphate + H+  (cytosol)
   Genes: mhaz:BHR79_08540 or ngk:NGK_1342 or ngo:NGO0685

46. 2'-Deoxyguanosine 5'-diphosphate:oxidized-thioredoxin, EC 1.17.4.1
   GDP + trdrd ⇌ H2O + dGDP + trdox  (cytosol)
   Genes: ngk:NGK_1302 or oat:OAN307_c37770 or ngo:NGO0615

47. Dgdp Phosphotransferase, EC 2.7.4.6
   dGDP + ATP ⇌ dGTP + ADP  (cytosol)
   Genes: ngo:NGO0597

48. 2'-Deoxyguanosine 5'-triphosphate diphosphohydrolase, EC 3.6.1.-, 3.6.1.19
   H2O + dGTP → PPi + 2 H+ + dGMP  (cytosol)
   Genes: ngo:NGO0221 or gct:GC56T3_0826

49. 2'-Deoxyguanosine 5'-monophosphate phosphohydrolase, EC 3.1.3.5
   dGMP + H2O → Deoxyguanosine + Phosphate  (cytosol)
   Genes: ngo:NGO1058 or pib:BBD41_29180 or hip:CGSHiEE_04680 or vpn:A21D_00711 or bana:BARAN1_0251

50. Dgmp Phosphotransferase, EC 2.7.4.12, 2.7.4.8
   ATP + H+ + dGMP ⇌ ADP + dGDP  (cytosol)
   Genes: btg:BTB_502p06140 or ngk:NGK_1531 or pje:CRM71_01200

51. dATP:pyruvate O2-phosphotransferase, EC 2.7.1.40
   Phosphoenolpyruvate + H+ + dGDP ⇌ Pyruvate + dGTP  (cytosol)
   Genes: ngo:NGO1881

52. GTP:pyruvate 2-O-phosphotransferase, EC 2.7.1.40
   GDP + Phosphoenolpyruvate + H+ ⇌ Pyruvate + GTP  (cytosol)
   Genes: ngo:NGO1881

53. dATP:pyruvate 2-O-phosphotransferase, EC 2.7.1.40
   Phosphoenolpyruvate + H+ + dADP ⇌ Pyruvate + dATP  (cytosol)
   Genes: ngo:NGO1881

54. Dadp Phosphotransferase, EC 2.7.4.6
   dADP + ATP ⇌ dATP + ADP  (cytosol)
   Genes: ngo:NGO0597

55. 2'-Deoxyadenosine 5'-diphosphate:oxidized-thioredoxin, EC 1.17.4.1
   ADP + trdrd ⇌ H2O + dADP + trdox  (cytosol)
   Genes: ngk:NGK_1302 or oat:OAN307_c37770 or ngo:NGO0615

56. Atp:Damp Phosphotransferase, EC 2.7.4.11, 2.7.4.3
   ATP + H+ + dAMP ⇌ ADP + dADP  (cytosol)
   Genes: ngo:NGO0400

57. Glutamine Ribosylpyrophosphate 5-Phosphate Amidotransferase, EC 2.4.2.14
   H2O + L-Glutamine + PRPP → PPi + L-Glutamate + H+ + 5-Phosphoribosylamine  (cytosol)
   Genes: metc:MTCT_0573 or ngo:NGO0263

58. Phosphoribosylglycinamide Synthetase, EC 6.3.4.13
   5-Phosphoribosylamine + ATP + Glycine → GAR + ADP + Phosphate + H+  (cytosol)
   Genes: ngo:NGO1939

59. Adenylokinase, EC 2.7.4.3
   ATP + AMP + H+ ⇌ 2 ADP  (cytosol)
   Genes: ngo:NGO0400

60. 1-(5'-Phosphoribosyl)-5-Amino-4-Imidazolecarboxamide:Pyrophosphate Phosphoribosyltransferase, EC 2.4.2.7
   5-Amino-4-imidazolecarboxyamide + PRPP → AICAR + PPi + H+  (cytosol)
   Genes: nmn:NMCC_1572

61. 5-carboxyamino-1-(5-phospho-D-ribosyl)imidazole carboxymutase, EC 5.4.99.18
   5'-Phosphoribosyl-4-carboxy-5-aminoimidazole → H+ + 5-phosphoribosyl-5-carboxyaminoimidazole  (cytosol)
   Genes: ngo:NGO0748

62. Adp-Ribose Pyrophosphatase, EC 3.6.1.-, 3.6.1.13, 3.6.1.21
   ADPribose + H2O → AMP + 2 H+ + ribose-5-phosphate  (cytosol)
   Genes: ngk:NGK_0950

63. 2',3'-Cyclic GMP 3'-nucleotidohydrolase, EC 3.1.4.16
   2',3'-Cyclic GMP + H2O ⇌ Gp + H+  (cytosol)
   Genes: vpn:A21D_00711

64. 3'-nucleotidase (GMP), EC 3.1.3.6
   H2O + Gp → Phosphate + Guanosine  (cytosol)
   Genes: vpn:A21D_00711

65. 2',3'-Cyclic AMP 3'-nucleotidohydrolase, EC 3.1.4.16
   2',3'-Cyclic AMP + H2O ⇌ 3'-AMP + H+  (cytosol)
   Genes: vpn:A21D_00711

66. 3'-Adenosine monophosphate phosphohydrolase, EC 3.1.3.6
   H2O + 3'-AMP → Phosphate + Adenosine  (cytosol)
   Genes: vpn:A21D_00711

Subsystem: Purine metabolism